KBase model GCF_000194605.1: Glycerophospholipid metabolism
Organism: Fluviicola taffensis DSM 16823
82 reactions and 8 genes.
The model file names no subsystems; reactions are grouped by the subsystem or pathway that their identifiers have in BiGG, VMH, KEGG or MetaCyc, so a group may be only a fragment of its pathway.

- H2O + 1-Acyl-sn-glycero-3-phosphoethanolamine hexadec-9-enoyl <=> H+ + Glycerophosphoethanolamine + hexadecenoate in the cytosol. Lysophospholipase L1 (2-acylglycerophosphoethanolamine, n-C16:1) (periplasm) (EC 3.1.1.5), encoded by FLUTA_RS20305.
- H2O + 2-Acyl-sn-glycero-3-phosphoethanolamine dodecanoyl <=> H+ + Glycerophosphoethanolamine + ddca in the cytosol. Lysophospholipase L2 (2-acylglycerophosphoethanolamine, n-C12:0) (EC 3.1.1.5), encoded by FLUTA_RS20305.
- H2O + L-2-Lysophosphatidylethanolamine <=> H+ + Glycerophosphoethanolamine + octadecenoate in the cytosol. Lysophospholipase L1 (2-acylglycerophosphoethanolamine, n-C18:1) (periplasm) (EC 3.1.1.5), encoded by FLUTA_RS20305.
- H2O + 2-Acyl-sn-glycero-3-phosphoethanolamine (n-C16:0) <=> H+ + Palmitate + Glycerophosphoethanolamine in the cytosol. Lysophospholipase L2 (2-acylglycerophosphoethanolamine, n-C16:0) (EC 3.1.1.5), encoded by FLUTA_RS20305.
- H2O + 1-hexadecanoyl-sn-glycerol 3-phosphate <=> 2 H+ + Glycerol-3-phosphate + Palmitate in the cytosol. Lysophospholipase L1 (2-acylglycerophosphotidate, n-C16:0) (periplasm) (EC 3.1.1.5), encoded by FLUTA_RS20305.
- H2O + 2-dodecanoyl-sn-glycerol 3-phosphate <=> 2 H+ + Glycerol-3-phosphate + ddca in the cytosol. Lysophospholipase L2 (2-acylglycerophosphotidate, n-C12:0) (EC 3.1.1.5), encoded by FLUTA_RS20305.
- H2O + 1-dodecanoyl-sn-glycerol 3-phosphate <=> H+ + Glycerol-3-phosphate + ddca in the cytosol. Lysophospholipase L1 (2-acylglycerophosphotidate, n-C12:0) (periplasm) (EC 3.1.1.5), encoded by FLUTA_RS20305.
- H2O + 2-octadec-11-enoyl-sn-glycerol 3-phosphate <=> 2 H+ + Glycerol-3-phosphate + octadecenoate in the cytosol. Lysophospholipase L2 (2-acylglycerophosphotidate, n-C18:1) (EC 3.1.1.5), encoded by FLUTA_RS20305.
- H2O + 1-octadec-11-enoyl-sn-glycerol 3-phosphate <=> 2 H+ + Glycerol-3-phosphate + octadecenoate in the cytosol. Lysophospholipase L1 (2-acylglycerophosphotidate, n-C18:1) (periplasm) (EC 3.1.1.5), encoded by FLUTA_RS20305.
- NADP + Glycerol-3-phosphate <=> NADPH + H+ + Glycerone-phosphate in the cytosol. sn-Glycerol-3-phosphate:NADP+ 2-oxidoreductase (EC 1.1.1.94), encoded by FLUTA_RS06165. KEGG R00844.
- NAD + Glycerol-3-phosphate <=> NADH + H+ + Glycerone-phosphate in the cytosol. sn-Glycerol-3-phosphate:NAD+ 2-oxidoreductase (EC 1.1.1.8, 1.1.1.94), encoded by FLUTA_RS06165. KEGG R00842.
- H+ + Glycerol-3-phosphate + Octadecanoyl-ACP => ACP + 1-octadecanoyl-sn-glycerol 3-phosphate in the cytosol. glycerol-3-phosphate acyltransferase (C18:0) (EC 2.3.1.15), encoded by FLUTA_RS15850 and FLUTA_RS06270.
- H2O + 1-octadecanoyl-sn-glycerol 3-phosphate <=> H+ + Glycerol-3-phosphate + ocdca in the cytosol. Lysophospholipase L1 (2-acylglycerophosphotidate, n-C18:0) (periplasm) (EC 3.1.1.5), encoded by FLUTA_RS20305.
- H2O + 2-octadecanoyl-sn-glycerol 3-phosphate <=> 2 H+ + Glycerol-3-phosphate + ocdca in the cytosol. Lysophospholipase L2 (2-acylglycerophosphotidate, n-C18:0) (EC 3.1.1.5), encoded by FLUTA_RS20305.
- H2O + 2-hexadec-9-enoyl-sn-glycerol 3-phosphate <=> 2 H+ + Glycerol-3-phosphate + hexadecenoate in the cytosol. Lysophospholipase L2 (2-acylglycerophosphotidate, n-C16:1) (EC 3.1.1.5), encoded by FLUTA_RS20305.
- Glycerol-3-phosphate + Dodecanoyl-ACP => ACP + 1-dodecanoyl-sn-glycerol 3-phosphate in the cytosol. glycerol-3-phosphate acyltransferase (C12:0) (EC 2.3.1.15), encoded by FLUTA_RS06270 and FLUTA_RS15850.
- H2O + 2-hexadecanoyl-sn-glycerol 3-phosphate <=> 2 H+ + Glycerol-3-phosphate + Palmitate in the cytosol. Lysophospholipase L2 (2-acylglycerophosphotidate, n-C16:0) (EC 3.1.1.5), encoded by FLUTA_RS20305.
- Glycerol-3-phosphate + Myristoyl-ACP => ACP + 1-tetradecanoyl-sn-glycerol 3-phosphate in the cytosol. glycerol-3-phosphate acyltransferase (C14:0) (EC 2.3.1.15), encoded by FLUTA_RS06270 and FLUTA_RS15850.
- H2O + 1-tetradecanoyl-sn-glycerol 3-phosphate <=> H+ + Glycerol-3-phosphate + Myristic acid in the cytosol. Lysophospholipase L1 (2-acylglycerophosphotidate, n-C14:0) (periplasm) (EC 3.1.1.5), encoded by FLUTA_RS20305.
- 2 H+ + Glycerol-3-phosphate + Octadecenoyl-ACP => ACP + 1-octadec-11-enoyl-sn-glycerol 3-phosphate in the cytosol. glycerol-3-phosphate acyltransferase (C18:1) (EC 2.3.1.15), encoded by FLUTA_RS06270 and FLUTA_RS15850.
- H2O + 2-tetradecanoyl-sn-glycerol 3-phosphate <=> 2 H+ + Glycerol-3-phosphate + Myristic acid in the cytosol. Lysophospholipase L2 (2-acylglycerophosphotidate, n-C14:0) (EC 3.1.1.5), encoded by FLUTA_RS20305.
- 2 H+ + Glycerol-3-phosphate + Tetradecenoyl-ACP => ACP + 1-tetradec-7-enoyl-sn-glycerol 3-phosphate in the cytosol. glycerol-3-phosphate acyltransferase (C14:1) (EC 2.3.1.15), encoded by FLUTA_RS15850 and FLUTA_RS06270.
- H2O + 1-tetradec-7-enoyl-sn-glycerol 3-phosphate => 2 H+ + Glycerol-3-phosphate + tetradecenoate in the cytosol. Lysophospholipase L1 (2-acylglycerophosphotidate, n-C14:1) (periplasm) (EC 3.1.1.5), encoded by FLUTA_RS20305.
- 2 H+ + Glycerol-3-phosphate + Hexadecenoyl-ACP => ACP + 1-hexadec-9-enoyl-sn-glycerol 3-phosphate in the cytosol. glycerol-3-phosphate acyltransferase (C16:1) (EC 2.3.1.15), encoded by FLUTA_RS15850 and FLUTA_RS06270.
- H2O + 1-hexadec-9-enoyl-sn-glycerol 3-phosphate <=> 2 H+ + Glycerol-3-phosphate + hexadecenoate in the cytosol. Lysophospholipase L1 (2-acylglycerophosphotidate, n-C16:1) (periplasm) (EC 3.1.1.5), encoded by FLUTA_RS20305.
- 2 H+ + Glycerol-3-phosphate + Palmitoyl-ACP => ACP + 1-hexadecanoyl-sn-glycerol 3-phosphate in the cytosol. glycerol-3-phosphate acyltransferase (C16:0) (EC 2.3.1.15), encoded by FLUTA_RS06270 and FLUTA_RS15850.
- H+ + Glycerol-3-phosphate + Glycerol => H2O + Glycerophosphoglycerol in the cytosol. Glycerophosphodiester phosphodiesterase (Glycerophosphoglycerol) (EC 3.1.4.46), no gene assigned.
- H2O + 1-Acyl-sn-glycero-3-phosphoglycerol hexadec-9-enoyl <=> H+ + Glycerophosphoglycerol + hexadecenoate in the cytosol. Lysophospholipase L1 (2-acylglycerophosphoglycerol, n-C16:1) (periplasm) (EC 3.1.1.5), encoded by FLUTA_RS20305.
- H2O + 2-Acyl-sn-glycero-3-phosphoglycerol dodecanoyl <=> H+ + ddca + Glycerophosphoglycerol in the cytosol. Lysophospholipase L2 (2-acylglycerophosphoglycerol, n-C12:0) (EC 3.1.1.5), encoded by FLUTA_RS20305.
- H2O + 1-Acyl-sn-glycero-3-phosphoethanolamine dodecanoyl <=> H+ + Glycerophosphoethanolamine + ddca in the cytosol. Lysophospholipase L1 (2-acylglycerophosphoethanolamine, n-C12:0) (periplasm) (EC 3.1.1.5), encoded by FLUTA_RS20305.
- H2O + 2-Acyl-sn-glycero-3-phosphoethanolamine octadec-11-enoyl <=> H+ + Glycerophosphoethanolamine + octadecenoate in the cytosol. Lysophospholipase L2 (2-acylglycerophosphoethanolamine, n-C18:1) (EC 3.1.1.5), encoded by FLUTA_RS20305.
- H2O + 2-Acyl-sn-glycero-3-phosphoethanolamine tetradecanoyl <=> H+ + Glycerophosphoethanolamine + Myristic acid in the cytosol. Lysophospholipase L2 (2-acylglycerophosphoethanolamine, n-C14:0) (EC 3.1.1.5), encoded by FLUTA_RS20305.
- H2O + 2-Acyl-sn-glycero-3-phosphoethanolamine (n-C18:0) <=> H+ + Glycerophosphoethanolamine + ocdca in the cytosol. Lysophospholipase L2 (2-acylglycerophosphoethanolamine, n-C18:0) (EC 3.1.1.5), encoded by FLUTA_RS20305.
- H2O + 1-Acyl-sn-glycero-3-phosphoethanolamine tetradecanoyl <=> H+ + Glycerophosphoethanolamine + Myristic acid in the cytosol. Lysophospholipase L1 (2-acylglycerophosphoethanolamine, n-C14:0) (periplasm) (EC 3.1.1.5), encoded by FLUTA_RS20305.
- H2O + 1-Acyl-sn-glycero-3-phosphoethanolamine hexadecanoyl <=> H+ + Palmitate + Glycerophosphoethanolamine in the cytosol. Lysophospholipase L1 (2-acylglycerophosphoethanolamine, n-C16:0) (periplasm) (EC 3.1.1.5), encoded by FLUTA_RS20305.
- H2O + 1-Acyl-sn-glycero-3-phosphoglycerol hexadecanoyl <=> H+ + Palmitate + Glycerophosphoglycerol in the cytosol. Lysophospholipase L1 (2-acylglycerophosphoglycerol, n-C16:0) (periplasm) (EC 3.1.1.5), encoded by FLUTA_RS20305.
- H2O + 2-Acyl-sn-glycero-3-phosphoglycerol hexadecanoyl <=> H+ + Palmitate + Glycerophosphoglycerol in the cytosol. Lysophospholipase L2 (2-acylglycerophosphoglycerol, n-C16:0) (EC 3.1.1.5), encoded by FLUTA_RS20305.
- H2O + 1-Acyl-sn-glycero-3-phosphoglycerol octadecanoyl <=> H+ + ocdca + Glycerophosphoglycerol in the cytosol. Lysophospholipase L1 (2-acylglycerophosphoglycerol, n-C18:0) (periplasm) (EC 3.1.1.5), encoded by FLUTA_RS20305.
- H2O + 2-Acyl-sn-glycero-3-phosphoglycerol octadecanoyl <=> H+ + ocdca + Glycerophosphoglycerol in the cytosol. Lysophospholipase L2 (2-acylglycerophosphoglycerol, n-C18:0) (EC 3.1.1.5), encoded by FLUTA_RS20305.
- H+ + ocdca + 2-octadecanoyl-sn-glycerol 3-phosphate => H2O + 1,2-dioctadecanoyl-sn-glycerol 3-phosphate in the cytosol. Phospholipase A1 (phosphatidate, n-C18:0) (periplasm) (EC 3.1.1.32), no gene assigned.
- CTP + 1,2-dioctadecanoyl-sn-glycerol 3-phosphate <=> PPi + H+ + CDP-1,2-dioctadecanoylglycerol in the cytosol. CDP-diacylglycerol synthetase (n-C18:0) (EC 2.7.7.41), encoded by FLUTA_RS20865.
- L-Serine + CDP-1,2-dioctadecanoylglycerol => CMP + 2 H+ + phosphatidylserine dioctadecanoyl in the cytosol. Phosphatidylserine syntase (n-C18:0) (EC 2.7.8.8), encoded by FLUTA_RS12335.
- 2 H+ + phosphatidylserine dioctadecanoyl <=> CO2 + phosphatidylethanolamine dioctadecanoyl in the cytosol. Phosphatidylserine decarboxylase (n-C18:0) (EC 4.1.1.65), encoded by FLUTA_RS13360.
- ATP + 1,2-Diacyl-sn-glycerol dioctadecanoyl <=> ADP + 1,2-dioctadecanoyl-sn-glycerol 3-phosphate in the cytosol. diacylglycerol kinase (n-C18:0) (EC 2.7.1.107), encoded by FLUTA_RS11900.
- H+ + ocdca + 1-Acyl-sn-glycero-3-phosphoglycerol octadecanoyl => H2O + Phosphatidylglycerol dioctadecanoyl in the cytosol. Phospholipase A2 (phosphatidylglycerol, n-C18:0) (periplasm) (EC 3.1.1.4), no gene assigned.
- H2O + 1-Acyl-sn-glycero-3-phosphoglycerol tetradec-7-enoyl <=> H+ + Glycerophosphoglycerol + tetradecenoate in the cytosol. Lysophospholipase L1 (2-acylglycerophosphoglycerol, n-C14:1) (periplasm) (EC 3.1.1.5), encoded by FLUTA_RS20305.
- H2O + 2-Acyl-sn-glycero-3-phosphoglycerol tetradecanoyl <=> H+ + Glycerophosphoglycerol + Myristic acid in the cytosol. Lysophospholipase L2 (2-acylglycerophosphoglycerol, n-C14:0) (EC 3.1.1.5), encoded by FLUTA_RS20305.
- H2O + 2-Acyl-sn-glycero-3-phosphoglycerol octadec-11-enoyl <=> H+ + Glycerophosphoglycerol + octadecenoate in the cytosol. Lysophospholipase L2 (2-acylglycerophosphoglycerol, n-C18:1) (EC 3.1.1.5), encoded by FLUTA_RS20305.
- H2O + 1-Acyl-sn-glycero-3-phosphoglycerol dodecanoyl <=> H+ + ddca + Glycerophosphoglycerol in the cytosol. Lysophospholipase L1 (2-acylglycerophosphoglycerol, n-C12:0) (periplasm) (EC 3.1.1.5), encoded by FLUTA_RS20305.
- H2O + 1-Acyl-sn-glycero-3-phosphoglycerol tetradecanoyl <=> H+ + Glycerophosphoglycerol + Myristic acid in the cytosol. Lysophospholipase L1 (2-acylglycerophosphoglycerol, n-C14:0) (periplasm) (EC 3.1.1.5), encoded by FLUTA_RS20305.
- H2O + 1-Acyl-sn-glycero-3-phosphoglycerol octadec-11-enoyl <=> H+ + Glycerophosphoglycerol + octadecenoate in the cytosol. Lysophospholipase L1 (2-acylglycerophosphoglycerol, n-C18:1) (periplasm) (EC 3.1.1.5), encoded by FLUTA_RS20305.
- H2O + 2-Acyl-sn-glycero-3-phosphoglycerol hexadec-9-enoyl <=> H+ + Glycerophosphoglycerol + hexadecenoate in the cytosol. Lysophospholipase L2 (2-acylglycerophosphoglycerol, n-C16:1) (EC 3.1.1.5), encoded by FLUTA_RS20305.
- H2O + 2-Acyl-sn-glycero-3-phosphoethanolamine hexadec-9-enoyl <=> H+ + Glycerophosphoethanolamine + hexadecenoate in the cytosol. Lysophospholipase L2 (2-acylglycerophosphoethanolamine, n-C16:1) (EC 3.1.1.5), encoded by FLUTA_RS20305.
- H2O + 1-Acyl-sn-glycero-3-phosphoethanolamine tetradec-7-enoyl <=> H+ + Glycerophosphoethanolamine + tetradecenoate in the cytosol. Lysophospholipase L1 (2-acylglycerophosphoethanolamine, n-C14:1) (periplasm) (EC 3.1.1.5), encoded by FLUTA_RS20305.
- ATP + 1,2-Diacyl-sn-glycerol ditetradec-7-enoyl <=> ADP + 1,2-ditetradec-7-enoyl-sn-glycerol 3-phosphate in the cytosol. diacylglycerol kinase (n-C14:1) (EC 2.7.1.107), encoded by FLUTA_RS11900.
- CTP + 1,2-ditetradec-7-enoyl-sn-glycerol 3-phosphate <=> PPi + H+ + CDP-1,2-ditetradec-7-enoylglycerol in the cytosol. CDP-diacylglycerol synthetase (n-C14:1) (EC 2.7.7.41), encoded by FLUTA_RS20865.
- L-Serine + CDP-1,2-ditetradec-7-enoylglycerol => CMP + 2 H+ + phosphatidylserine ditetradec-7-enoyl in the cytosol. Phosphatidylserine syntase (n-C14:1) (EC 2.7.8.8), encoded by FLUTA_RS12335.
- 2 H+ + phosphatidylserine ditetradec-7-enoyl <=> CO2 + phosphatidylethanolamine ditetradec-7-enoyl in the cytosol. Phosphatidylserine decarboxylase (n-C14:1) (EC 4.1.1.65), encoded by FLUTA_RS13360.
- ATP + 1,2-Diacyl-sn-glycerol dioctadec-11-enoyl <=> ADP + 1,2-dioctadec-11-enoyl-sn-glycerol 3-phosphate in the cytosol. diacylglycerol kinase (n-C18:1) (EC 2.7.1.107), encoded by FLUTA_RS11900.
- CTP + 1,2-dioctadec-11-enoyl-sn-glycerol 3-phosphate <=> PPi + H+ + CDP-1,2-dioctadec-11-enoylglycerol in the cytosol. CDP-diacylglycerol synthetase (n-C18:1) (EC 2.7.7.41), encoded by FLUTA_RS20865.
- L-Serine + CDP-1,2-dioctadec-11-enoylglycerol => CMP + 2 H+ + phosphatidylserine dioctadec-11-enoyl in the cytosol. Phosphatidylserine syntase (n-C18:1) (EC 2.7.8.8), encoded by FLUTA_RS12335.
- 2 H+ + phosphatidylserine dioctadec-11-enoyl <=> CO2 + phosphatidylethanolamine dioctadec-11-enoyl in the cytosol. Phosphatidylserine decarboxylase (n-C18:1) (EC 4.1.1.65), encoded by FLUTA_RS13360.
- ATP + 1,2-Diacyl-sn-glycerol dihexadecanoyl <=> ADP + 1,2-dihexadecanoyl-sn-glycerol 3-phosphate in the cytosol. diacylglycerol kinase (n-C16:0) (EC 2.7.1.107), encoded by FLUTA_RS11900.
- CTP + 1,2-dihexadecanoyl-sn-glycerol 3-phosphate <=> PPi + H+ + CDP-1,2-dihexadecanoylglycerol in the cytosol. CDP-diacylglycerol synthetase (n-C16:0) (EC 2.7.7.41), encoded by FLUTA_RS20865.
- L-Serine + CDP-1,2-dihexadecanoylglycerol => CMP + 2 H+ + phosphatidylserine dihexadecanoyl in the cytosol. Phosphatidylserine syntase (n-C16:0) (EC 2.7.8.8), encoded by FLUTA_RS12335.
- 2 H+ + phosphatidylserine dihexadecanoyl <=> CO2 + phosphatidylethanolamine dihexadecanoyl in the cytosol. Phosphatidylserine decarboxylase (n-C16:0) (EC 4.1.1.65), encoded by FLUTA_RS13360.
- H2O + 2-Acyl-sn-glycero-3-phosphoglycerol tetradec-7-enoyl => H+ + Glycerophosphoglycerol + tetradecenoate in the cytosol. Lysophospholipase L2 (2-acylglycerophosphoglycerol, n-C14:1) (EC 3.1.1.5), encoded by FLUTA_RS20305.
- H2O + 2-Acyl-sn-glycero-3-phosphoethanolamine tetradec-7-enoyl => H+ + Glycerophosphoethanolamine + tetradecenoate in the cytosol. Lysophospholipase L2 (2-acylglycerophosphoethanolamine, n-C14:1) (EC 3.1.1.5), encoded by FLUTA_RS20305.
- H2O + H+ + L-2-Lysophosphatidylethanolamine => Glycerophosphoethanolamine + ocdca in the cytosol. Lysophospholipase L1 (2-acylglycerophosphoethanolamine, n-C18:0) (periplasm) (EC 3.1.1.5), encoded by FLUTA_RS20305.
- H2O + 2-tetradec-7-enoyl-sn-glycerol 3-phosphate => 2 H+ + Glycerol-3-phosphate + tetradecenoate in the cytosol. Lysophospholipase L2 (2-acylglycerophosphotidate, n-C14:1) (EC 3.1.1.5), encoded by FLUTA_RS20305.
- ATP + 1,2-Diacyl-sn-glycerol didodecanoyl <=> ADP + 1,2-didodecanoyl-sn-glycerol 3-phosphate in the cytosol. diacylglycerol kinase (n-C12:0) (EC 2.7.1.107), encoded by FLUTA_RS11900.
- CTP + 1,2-didodecanoyl-sn-glycerol 3-phosphate <=> PPi + H+ + CDP-1,2-didodecanoylglycerol in the cytosol. CDP-diacylglycerol synthetase (n-C12:0) (EC 2.7.7.41), encoded by FLUTA_RS20865.
- L-Serine + CDP-1,2-didodecanoylglycerol => CMP + 2 H+ + phosphatidylserine didodecanoyl in the cytosol. Phosphatidylserine syntase (n-C12:0) (EC 2.7.8.8), encoded by FLUTA_RS12335.
- 2 H+ + phosphatidylserine didodecanoyl <=> CO2 + phosphatidylethanolamine didodecanoyl in the cytosol. Phosphatidylserine decarboxylase (n-C12:0) (EC 4.1.1.65), encoded by FLUTA_RS13360.
- ATP + 1,2-Diacyl-sn-glycerol ditetradecanoyl <=> ADP + 1,2-ditetradecanoyl-sn-glycerol 3-phosphate in the cytosol. diacylglycerol kinase (n-C14:0) (EC 2.7.1.107), encoded by FLUTA_RS11900.
- CTP + 1,2-ditetradecanoyl-sn-glycerol 3-phosphate <=> PPi + H+ + CDP-1,2-ditetradecanoylglycerol in the cytosol. CDP-diacylglycerol synthetase (n-C14:0) (EC 2.7.7.41), encoded by FLUTA_RS20865.
- L-Serine + CDP-1,2-ditetradecanoylglycerol => CMP + 2 H+ + phosphatidylserine ditetradecanoyl in the cytosol. Phosphatidylserine syntase (n-C14:0) (EC 2.7.8.8), encoded by FLUTA_RS12335.
- 2 H+ + phosphatidylserine ditetradecanoyl <=> CO2 + phosphatidylethanolamine ditetradecanoyl in the cytosol. Phosphatidylserine decarboxylase (n-C14:0) (EC 4.1.1.65), encoded by FLUTA_RS13360.
- ATP + 1,2-Diacyl-sn-glycerol dihexadec-9-enoyl <=> ADP + 1,2-dihexadec-9-enoyl-sn-glycerol 3-phosphate in the cytosol. diacylglycerol kinase (n-C16:1) (EC 2.7.1.107), encoded by FLUTA_RS11900.
- CTP + 1,2-dihexadec-9-enoyl-sn-glycerol 3-phosphate <=> PPi + H+ + CDP-1,2-dihexadec-9-enoylglycerol in the cytosol. CDP-diacylglycerol synthetase (n-C16:1) (EC 2.7.7.41), encoded by FLUTA_RS20865.
- L-Serine + CDP-1,2-dihexadec-9-enoylglycerol => CMP + 2 H+ + phosphatidylserine dihexadec-9-enoyl in the cytosol. Phosphatidylserine syntase (n-C16:1) (EC 2.7.8.8), encoded by FLUTA_RS12335.
- 2 H+ + phosphatidylserine dihexadec-9-enoyl <=> CO2 + phosphatidylethanolamine dihexadec-9enoyl in the cytosol. Phosphatidylserine decarboxylase (n-C16:1) (EC 4.1.1.65), encoded by FLUTA_RS13360.

Genes: FLUTA_RS20305, FLUTA_RS11900, FLUTA_RS20865, FLUTA_RS12335, FLUTA_RS13360, FLUTA_RS06165, FLUTA_RS15850, FLUTA_RS06270